Intracellular demand in Acinetobacter baumannii strain 470.1295
Subsystem of iCN718 strain model 470.1295, a genome-scale metabolic model of Acinetobacter baumannii strain 470.1295. It holds 8 reactions.

Boundary reactions, cytosol, leaves the system: L-Methionine; protein; RNA c; Cav c; Phospholipid c; Lipids c; Lps c; Biomass: total.